iCre1355_mixo (pramotec/GSMN_chlamy): Exchange
Organism: Chlamydomonas reinhardtii
55 reactions.

Boundary reactions, extra-organism, both ways: H+; H2O; Phosphate; Ammonium; Sulfate; Fe2+; Magnesium; Sodium; photon (380 to 750 nm, visible spectrum); O2; CO2; Acetate.
Boundary reactions, extra-organism, leaves the system: Nitrate; Fe3+; Bicarbonate; D-Ribose; Nitrite; L-Histidine; Urea; acetamide; Guanine; Adenine; Allantoate; Allantoin; Hypoxanthine; L-Ornithine; L-Glutamine; Urate; L-Leucine; L-Arginine; HSO3-; Sulfur; Selenite; Ethanol; Formate; H2; Glycolate; Succinate; D-Lactate; 6-Mercaptopurine; Thioguanine; Tegafur; 5-Fluorouracil; Citalopram; Lidocaine; Ascorbate; Xanthine; Uracil; Methanol; Nicotinamide; Nicotinamide mononucleotide; Thiamine; Protoheme; Biliverdin; Carbon monoxide.